Vitamin B6 metabolism in Neisseria elongata subsp. glycolytica ATCC 29315
Subsystem of KBase model GCF_000818035.1, a genome-scale metabolic model of Neisseria elongata subsp. glycolytica ATCC 29315. It holds 8 reactions and 7 genes.
The model file names no subsystems; reactions are grouped by the subsystem or pathway that their identifiers have in BiGG, VMH, KEGG or MetaCyc, so a group may be only a fragment of its pathway.

1. pyridoxine 5'-phosphate synthase (rxn04070_c0), EC 2.6.99.2
   1-deoxy-D-xylulose5-phosphate + 3-Amino-2-oxopropyl phosphate → 2 H2O + Phosphate + H+ + Pyridoxine phosphate  (cytosol)
   Genes: NELON_RS06855

2. Pyridoxine 5-phosphate:oxygen oxidoreductase (deaminating) (rxn00209_c0), EC 1.4.3.5
   O2 + Pyridoxine phosphate → Pyridoxal phosphate + H2O2  (cytosol)
   Genes: NELON_RS03535

3. D-erythrose 4-phosphate:NAD+ oxidoreductase (rxn01331_c0), EC 1.2.1.72
   H2O + NAD + D-Erythrose4-phosphate → NADH + 2 H+ + 4-Phosphoerythronate  (cytosol)
   Genes: NELON_RS00845 and NELON_RS00125

4. Pyridoxamine-5'-phosphate:oxygen oxidoreductase (deaminating) (rxn00208_c0), EC 1.4.3.5
   H2O + O2 + Pyridoxamine phosphate → NH3 + Pyridoxal phosphate + H2O2  (cytosol)
   Genes: NELON_RS03535

5. NAD-dependent threonine 4-phosphate dehydrogenase (rxn03951_c0), EC 1.1.1.262
   NAD + 4-(Phosphonooxy)-threonine ⇌ NADH + H+ + 2-Amino-3-oxo-4-phosphonooxybutyrate  (cytosol)
   Genes: NELON_RS00460

6. O-Phospho-4-hydroxy-L-threonine phospho-lyase (adding water) (rxn03446_c0), EC 4.2.3.1
   H2O + 4-(Phosphonooxy)-threonine → Phosphate + 4-Hydroxy-L-threonine  (cytosol)
   Genes: NELON_RS07760

7. O-Phospho-4-hydroxy-L-threonine:2-oxoglutarate aminotransferase (rxn03445_c0), EC 2.6.1.52
   2-Oxoglutarate + 4-(Phosphonooxy)-threonine ⇌ L-Glutamate + 2-Oxo-3-hydroxy-4-phosphobutanoate  (cytosol)
   Genes: NELON_RS02575

8. Pyridoxal 5-phosphate synthase (rxn05144_c0)
   L-Glutamine + Glyceraldehyde3-phosphate + D-Ribulose5-phosphate → 3 H2O + Phosphate + Pyridoxal phosphate + L-Glutamate + H+  (cytosol)